tetrahydromethanopterin biosynthesis in an organism or community that the file does not name
Subsystem of filtered-Reactions.tbl (DriesClose/Validation-PaRMMoSaHN), a genome-scale metabolic model of an organism or community that the file does not name. It holds 3 reactions and 2 genes.

reaction | equation | compartment | EC | gene rule | PMID
rxn02503_c0: ATP:2-amino-4-hydroxy-6-hydroxymethyl-7,8-dihydropteridine 6'-pyrophosphotransferase | ATP + 6-hydroxymethyl dihydropterin → H+ + AMP + 2-Amino-4-hydroxy-6-hydroxymethyl-7-8-dihydropteridinediphosphate | cytosol | 2.7.6.3 | EABAIN_06155 | -
rxn45543_c0: 2-amino-4-hydroxy-6-hydroxymethyldihydropteridine diphosphokinase | ATP + 2-amino-6-[1-hydroxyethyl]-7-methyl-7,8-dihydropterin → 2 H+ + AMP + [1-(2-amino-7-methyl-4-oxo-7,8-dihydro-3H-pteridin-6-yl)]ethyl diphosphate | cytosol | 2.7.6.3 | EABAIN_06155 | -
rxn46822_c0: 7,8-dihydropterin-6-yl-methyl-4-(?-D-ribofuranosyl)aminobenzene 5'-phosphate synthase | [1-(2-amino-7-methyl-4-oxo-7,8-dihydro-3H-pteridin-6-yl)]ethyl diphosphate + (1S)-1-(4-aminophenyl)-1,4-anhydro-5-O-phosphonato-D-ribitol → PPi + [1-(2-amino-7-methyl-4-oxo-7,8-dihydro-3H-pteridin-6-yl)]ethyl-4-(beta-D-ribofuranosyl)aminobenzene 5'-phosphate | cytosol | 2.5.1.105 | EABAIN_02180 | -

Genes: EABAIN_06155, EABAIN_02180